Arginine and proline metabolism in Enterococcus faecalis D173
Subsystem of AGORA2 Enterococcus faecalis D173, a genome-scale metabolic model of Enterococcus faecalis D173, version 2.01. It holds 15 reactions and 20 genes.

- 5-Deoxyadenosine + H2O → 5-deoxyribose + Adenine in the cytosol. 5-deoxyadenosine nuclosidase, no gene assigned.
- S-Adenosyl-L-methionine + H+ → S-Adenosylmethioninamine + CO2 in the cytosol. Adenosylmethionine Decarboxylase (EC 4.1.1.50), no gene assigned.
- agmatinium(2+) + H2O → N-Carbamoylputrescine + Ammonium in the cytosol. Agmantine deiminase (EC 3.5.3.12), encoded by WOS_RS06715.
- L-arginine + H2O → L-citrulline + Ammonium in the cytosol. Arginine deiminase (EC 3.5.3.6), encoded by WOS_RS04495.
- ATP + CO2 + Ammonium ⇌ ADP + Carbamoyl phosphate + 2 H+ in the cytosol. Carbamate kinase (EC 2.7.2.2), encoded by WOS_RS06720 or WOS_RS14235 or WOS_RS05440 or WOS_RS04505.
- 2-Oxoglutarate + erythro-4-hydroxy-L-glutamate(1-) → 4-hydroxy-2-oxoglutarate(2-) + L-glutamate in the cytosol. L-Erythro-4-Hydroxyglutamate:2-Oxoglutarate Aminotransferase (EC 2.6.1.1), encoded by WOS_RS04550 or WOS_RS07410 or WOS_RS13460.
- 4-hydroxy-2-oxoglutarate(2-) ⇌ glyoxylate + Pyruvate in the cytosol. 2-dehydro-3-deoxy-phosphogluconate aldolase (EC 4.1.2.14), encoded by (WOS_RS05620 or WOS_RS17120) and (WOS_RS17120 or WOS_RS05620).
- ATP + L-glutamate → ADP + L-Glutamate 5-phosphate in the cytosol. glutamate 5-kinase (EC 2.7.2.11), encoded by 1169310.3.123.peg.
- L-Glutamate 5-phosphate + H+ + NADPH ⇌ L-Glutamate 5-semialdehyde + NADP+ + phosphate in the cytosol. Glutamate-5-semialdehyde dehydrogenase, reversible (EC 1.2.1.41), encoded by 1169310.3.122.peg.
- N(2)-acetyl-L-ornithine + L-glutamate ⇌ N-acetyl-L-glutamate(2-) + Ornithine in the cytosol. ornithine transacetylase (EC 2.3.1.35), encoded by 1169310.3.2121_17.peg or 1169310.3.2736_17.peg.
- Ornithine → Ammonium + L-proline in the cytosol. ornithine cyclodeaminase (EC 4.3.1.12), encoded by 1169310.3.199.peg or 1169310.3.497.peg.
- NADP+ + L-proline ⇌ 1-Pyrroline-5-carboxylate + 2 H+ + NADPH in the cytosol. L-ProlineNADP+ 5-oxidoreductase (EC 1.5.1.2), encoded by WOS_RS13695 or WOS_RS07740.
- NAD+ + L-proline → 1-Pyrroline-5-carboxylate + 2 H+ + NADH in the cytosol. L-ProlineNAD+ 5-Oxidoreductase (EC 1.5.1.2, 1.5.99.8), encoded by WOS_RS13695 or WOS_RS07740.
- 2-Oxoglutarate + Ornithine → L-Glutamate 5-semialdehyde + L-glutamate in the cytosol. ornithine transaminase (EC 2.6.1.13), no gene assigned.
- 5-Methylthioadenosine + H2O → 5-Methylthio-D-ribose + Adenine in the cytosol. methylthioadenosine nucleosidase (EC 3.2.2.16), encoded by WOS_RS15055 and WOS_RS15055.